Organism: Bos taurus
Category: Metabolic

## Description
A triglyceride (TG, triacylglycerol, TAG, or triacylglyceride) is an ester derived from glycerol and three fatty acids. Triglycerides are the main constituents of body fat in humans and other animals, as well as vegetable fat. They are also present in the blood to enable the bidirectional transference of adipose fat and blood glucose from the liver, and are a major component of human skin oils (Wikipedia). De novo biosynthesis of triglycerides is also known as the phosphatidic acid pathway, and it is mainly associated with the liver and adipose tissue. All membrane-localized enzymes are coloured dark green in the image. First, dihydroxyacetone phosphate (or glycerone phosphate) from glycolysis is used by the cytosolic enzyme glycerol-3-phosphate dehydrogenase [NAD(+)] to synthesize sn-glycerol 3-phosphate. Second, the mitochondrial outer membrane enzyme glycerol-3-phosphate acyltransferase esterifies an acyl-group to the sn-1 position of sn-glycerol 3-phosphate to form 1-acyl-sn-glycerol 3-phosphate (lysophosphatidic acid or LPA). The next three steps are localized to the endoplasmic reticulum membrane. The enzyme 1-acyl-sn-glycerol-3-phosphate acyltransferase converts LPA into phosphatidic acid (1,2-diacyl-sn-glycerol 3-phosphate) by esterifying an acyl-group to the sn-2 position of the glycerol backbone. Next, magnesium-dependent phosphatidate phosphatase catalyzes the conversion of phosphatidic acid into diacylglycerol. Last, the enzyme diacylglycerol O-acyltransferase synthesizes triacylglycerol from diacylglycerol and a fatty acyl-CoA.

## Reactions
1. NADH + Dihydroxyacetone phosphate + Hydrogen Ion => NAD + Glycerol 3-phosphate; catalyst: Glycerol-3-phosphate dehydrogenase [NAD(+)], cytoplasmic (GPD1)
2. Isoeicosanoyl-CoA + Glycerol 3-phosphate => Coenzyme A + LPA(i-20:0/0:0); catalyst: Dihydroxyacetone phosphate acyltransferase (GNPAT)
3. Transport: LPA(i-20:0/0:0) [Mitochondrial Outer Membrane] => LPA(i-20:0/0:0) [Endoplasmic Reticulum Membrane]
4. LPA(i-20:0/0:0) + Tetradecanoyl-CoA => Coenzyme A + PA(i-20:0/14:0); catalyst: 1-acyl-sn-glycerol-3-phosphate acyltransferase alpha (AGPAT1)
5. Water + PA(i-20:0/14:0) => DG(i-20:0/14:0/0:0) + Phosphate; catalyst: Lipin 1 (LPIN1)
6. DG(i-20:0/14:0/0:0) + Tetradecanoyl-CoA => Coenzyme A + TG(i-20:0/14:0/14:0); catalyst: Diacylglycerol O-acyltransferase 1 (DGAT1)

## Linked pathways
Glycolysis via Dihydroxyacetone phosphate

## Proteins
Glycerol-3-phosphate dehydrogenase [NAD(+)], cytoplasmic (GPD1, Q5EA88); Dihydroxyacetone phosphate acyltransferase (GNPAT, A4IF87); Lipin 1 (LPIN1, E1BPE8); Diacylglycerol O-acyltransferase 1 (DGAT1, Q8MK44); 1-acyl-sn-glycerol-3-phosphate acyltransferase alpha (AGPAT1, Q95JH2)

## Metabolites
Coenzyme A; DG(i-20:0/14:0/0:0); Dihydroxyacetone phosphate; Glycerol 3-phosphate; Hydrogen Ion; Isoeicosanoyl-CoA; LPA(i-20:0/0:0); NAD; NADH; PA(i-20:0/14:0); Phosphate; TG(i-20:0/14:0/14:0); Tetradecanoyl-CoA; Water

Pathway: De Novo Triacylglycerol Biosynthesis TG(i-20:0/14:0/14:0) (SMP0111052, PW112095)